Glutathione metabolism in Actinoplanes sp. SE50/110
Subsystem of KBase model GCF_000237145.1, a genome-scale metabolic model of Actinoplanes sp. SE50/110. It holds 3 reactions and 12 genes.
The model file names no subsystems; reactions are grouped by the subsystem or pathway that their identifiers have in BiGG, VMH, KEGG or MetaCyc, so a group may be only a fragment of its pathway.

- H2O2 + 2 GSH -> 2 H2O + Oxidized glutathione in the cytosol. Glutathione:hydrogen-peroxide oxidoreductase (EC 1.11.1.9), encoded by ACPL_RS07950. KEGG R00274.
- H2O + GSH <-> L-Glutamate + Cys-Gly in the cytosol. glutathione gamma-glutamylaminopeptidase (EC 2.3.2.2, 3.4.19.13), encoded by ACPL_RS32320 and ACPL_RS03135. KEGG R00494.
- H2O + Cys-Gly <-> Glycine + L-Cysteine in the cytosol. L-cysteinylglycine dipeptidase (EC 3.4.11.1, 3.4.11.2, 3.4.11.23), encoded by (ACPL_RS35245 and ACPL_RS03500 and ACPL_RS12440) or (ACPL_RS38355 and ACPL_RS07570) or (ACPL_RS06085 and ACPL_RS06390 and ACPL_RS36575 and ACPL_RS16010). KEGG R00899.

Genes: ACPL_RS35245, ACPL_RS03500, ACPL_RS12440, ACPL_RS38355, ACPL_RS07570, ACPL_RS06085, ACPL_RS06390, ACPL_RS36575, ACPL_RS16010, ACPL_RS07950, ACPL_RS32320, ACPL_RS03135